Reactions with no subsystem in Pseudomonas nitroreducens HBP1
Subsystem of AGORA 1.03 Pseudomonas nitroreducens HBP1, a genome-scale metabolic model of Pseudomonas nitroreducens HBP1. It holds 21 reactions and 57 genes.

- ADP [cytosol] + 4 H+ [extracellular space] + phosphate [cytosol] → ATP [cytosol] + H2O [cytosol] + 3 H+ [cytosol]. ATP synthase (four protons for one ATP), encoded by g.214879.CDS.3581 and g.214879.CDS.3314 and g.214879.CDS.3087 and g.214879.CDS.2995 and unknown gene and g.214879.CDS.3494 and g.214879.CDS.3363 and g.214879.CDS.3243 and g.214879.CDS.3359.
- 2 H+ [cytosol] + 0.5 O2 [cytosol] + Ubiquinol-8 [cytosol] → H2O [cytosol] + 2 H+ [extracellular space] + Ubiquinone-8 [cytosol]. cytochrome oxidase bd (ubiquinol-8: 2 protons), encoded by g.214879.CDS.4319 or g.214879.CDS.4190 or g.214879.CDS.4724 or g.214879.CDS.3965 or (g.214879.CDS.2362 and g.214879.CDS.2015) or unknown genes and g.214879.CDS.4263 and unknown genes and (g.214879.CDS.2092 or g.214879.CDS.2185) and unknown genes and g.214879.CDS.2832 and unknown gene).
- Formate [cytosol] + 3 H+ [cytosol] + Ubiquinone-8 [cytosol] → CO2 [cytosol] + 2 H+ [extracellular space] + Ubiquinol-8 [cytosol]. formate dehydrogenase (quinone-8: 2 protons) (EC 1.2.2.1), encoded by g.214879.CDS.4982 and (g.214879.CDS.5619 or g.214879.CDS.5338 or g.214879.CDS.5192) and unknown gene and g.214879.CDS.5508 and unknown genes.
- Reduced FMN + Isethionic acid + O2 → FMN + glycolaldehyde + H2O + H+ + Sulfite in the cytosol. FMNH2-dependent monooxygenase (EC 1.14.14.5), encoded by g.214879.CDS.6785 or g.214879.CDS.3418 or g.214879.CDS.3197 or g.214879.CDS.5659 or g.214879.CDS.142.
- Reduced FMN + methanesulfonate + O2 → formaldehyde + FMN + H2O + H+ + Sulfite in the cytosol. FMNH2-dependent monooxygenase (methanesulfonate) (EC 1.14.14.34, 1.14.14.5, 1.14.14.), encoded by g.214879.CDS.3197 or g.214879.CDS.5659 or g.214879.CDS.142 or g.214879.CDS.6785 or g.214879.CDS.3418.
- ethanesulfonate + Reduced FMN + O2 → acetaldehyde + FMN + H2O + H+ + Sulfite in the cytosol. FMNH2-dependent monooxygenase (ethanesulfonate), encoded by g.214879.CDS.3418 or g.214879.CDS.6785 or g.214879.CDS.142 or g.214879.CDS.5659 or g.214879.CDS.3197.
- butanesulfonate + Reduced FMN + O2 → Butanal + FMN + H2O + H+ + Sulfite in the cytosol. FMNH2-dependent monooxygenase (butanesulfonate) (EC 1.14.14.5), encoded by g.214879.CDS.142 or g.214879.CDS.5659 or g.214879.CDS.3197 or g.214879.CDS.3418 or g.214879.CDS.6785.
- Reduced FMN + hexanesulfonate + O2 → FMN + H2O + H+ + hexanal + Sulfite in the cytosol. FMN-dependent monooxygenase (hexanesulfonate), encoded by g.214879.CDS.142 or g.214879.CDS.3197 or g.214879.CDS.5659 or g.214879.CDS.3418 or g.214879.CDS.6785.
- Reduced FMN + O2 + sulfoacetate → FMN + glyoxylate + H2O + H+ + Sulfite in the cytosol. FMNH2-dependent monooxygenase (sulfoacetate), encoded by g.214879.CDS.6785 or g.214879.CDS.3418 or g.214879.CDS.5659 or g.214879.CDS.3197 or g.214879.CDS.142.
- Reduced ferredoxin + NADP+ ⇌ Oxidized ferredoxin + H+ + NADPH in the cytosol. ferredoxin oxidoreductase, encoded by g.214879.CDS.4804 or g.214879.CDS.3308.
- Hydrogen [cytosol] + 2 H+ [cytosol] + Ubiquinone-8 [cytosol] → 2 H+ [extracellular space] + Ubiquinol-8 [cytosol]. hydrogenase (ubiquinone-8: 2 protons), encoded by ((g.214879.CDS.566 or g.214879.CDS.236) and (g.214879.CDS.629 or g.214879.CDS.805)) or unknown genes and g.214879.CDS.2015 and unknown genes and g.214879.CDS.905 and unknown genes.
- 2-Demethylmenaquinone 8 + Hydrogen → 2-Demethylmenaquinol 8 in the cytosol. Hydrogenase (Demethylmenaquinone-8: 2 protons) (EC 1.18.99.1), encoded by (g.214879.CDS.629 or g.214879.CDS.805) and (g.214879.CDS.566 or g.214879.CDS.236).
- H+ + NADH + Ubiquinone-8 → NAD+ + Ubiquinol-8 in the cytosol. NADH dehydrogenase (ubiquinone-8 ), encoded by g.214879.CDS.6727 or g.214879.CDS.2739 or g.214879.CDS.4832.
- 4.5 H+ [cytosol] + NADH [cytosol] + Ubiquinone-8 [cytosol] → 3.5 H+ [extracellular space] + NAD+ [cytosol] + Ubiquinol-8 [cytosol]. NADH dehydrogenase (ubiquinone-8 & 3.5 protons) (EC 1.6.5.3), encoded by g.214879.CDS.4409 and g.214879.CDS.4526 and g.214879.CDS.4230 and g.214879.CDS.4775 and g.214879.CDS.4609 and g.214879.CDS.4334 and g.214879.CDS.4334 and (g.214879.CDS.4797 or g.214879.CDS.4919) and g.214879.CDS.4096 and g.214879.CDS.4763 and g.214879.CDS.4392 and g.214879.CDS.3963 and g.214879.CDS.4631 and g.214879.CDS.3971.
- 2-Demethylmenaquinone 8 + H+ + NADH → 2-Demethylmenaquinol 8 + NAD+ in the cytosol. NADH dehydrogenase (demethylmenaquinone-8 & 0 protons), encoded by g.214879.CDS.6727 or g.214879.CDS.2739 or g.214879.CDS.4832.
- 5 H+ + 3 NADH + Nitrite → 2 H2O + 3 NAD+ + Ammonium in the cytosol. nitrite Reductase (NADH) (EC 1.7.1.15, 1.7.1.4), encoded by g.214879.CDS.4552 and (g.214879.CDS.4839 or g.214879.CDS.4688) and (g.214879.CDS.4371 or g.214879.CDS.4380).
- 5 H+ + 3 NADPH + Nitrite → 2 H2O + 3 NADP+ + Ammonium in the cytosol. Nitrite reductase (NADP) (EC 1.7.1.4), encoded by (g.214879.CDS.4688 or g.214879.CDS.4839) or g.214879.CDS.4552.
- 2 H+ [cytosol] + Menaquinol 8 [cytosol] + 0.5 O2 [cytosol] → H2O [cytosol] + 2 H+ [extracellular space] + Menaquinone 8 [cytosol]. cytochrome oxidase bd (menaquinol-8: 2 protons), encoded by (g.214879.CDS.2185 or g.214879.CDS.2092) or g.214879.CDS.4319 or g.214879.CDS.2015 or g.214879.CDS.2832 or g.214879.CDS.4190 or g.214879.CDS.2362 or g.214879.CDS.4263 or g.214879.CDS.4724 or g.214879.CDS.3965.
- Hydrogen [cytosol] + 2 H+ [cytosol] + Menaquinone 8 [cytosol] → 2 H+ [extracellular space] + Menaquinol 8 [cytosol]. Hydrogenase (menaquinone8: 2 protons), encoded by (g.214879.CDS.805 or g.214879.CDS.629) and (g.214879.CDS.236 or g.214879.CDS.566).
- H+ + Menaquinone 8 + NADH → Menaquinol 8 + NAD+ in the cytosol. NADH dehydrogenase (menaquinone-8 & 0 protons), encoded by g.214879.CDS.2739 or g.214879.CDS.4832 or g.214879.CDS.6727.
- 0.0030965 10-Formyltetrahydrofolate + 0.0030965 2-Demethylmenaquinone 8 + 0.0030965 5-Methyltetrahydrofolate + 0.0030965 acyl carrier protein + 0.025011 Peptidoglycan polymer (n subunits) + 0.0030965 Adenosylcobalamin + 0.42793 L-alanine + 0.0030965 S-Adenosyl-L-methionine + 0.2467 L-argininium(1+) + 0.20083 L-asparagine + 0.20083 L-aspartate(1-) + 40.1102 ATP + 0.0030965 calcium(2+) + 0.0030965 Chloride + 0.010648 cardiolipin (tetraoctadecanoyl, n-C18:0) + 0.010648 cardiolipin (14-methyl-hexadecanoyl, anteiso-C17) + 0.010648 cardiolipin (15-methyl-hexadecanoyl, iso-C17) + 0.0030965 CoA + 0.0030965 Co2+ + 0.025011 core oligosaccharide lipid A + 0.084104 CTP + 0.0030965 Cu2+ + 0.076146 L-cysteine + 0.011475 dATP + 0.020561 dCTP + 0.020561 dGTP + DNA replication + 0.011475 dTTP + 0.0030965 FAD + 0.0030965 Fe2+ + 0.0030965 Fe3+ + 0.21909 L-glutamine + 0.21909 L-glutamate(1-) + 0.50987 Glycine + 0.0030965 Reduced glutathione + 0.13541 GTP + 35.5403 H2O + 0.079264 L-histidine + 0.2418 L-isoleucine + 0.0030965 potassium + 0.37539 L-leucine + 0.28544 L-lysinium(1+) + 0.1278 L-methionine + 0.0030965 magnesium + 0.0030965 Mn2+ + 0.0030965 Menaquinone 8 + 0.0030965 NAD+ + 0.0030965 NADP+ + 0.010648 phosphatidylethanolamine (dioctadecanoyl, n-C18:0) + 0.010648 Phosphatidylethanolamine (14-methyl-hexadecanoyl, anteiso-C17) + 0.010648 Phosphatidylethanolamine (15-methyl-hexadecanoyl, iso-C17) + 0.010648 Phosphatidylglycerol (dioctadecanoyl, n-C18:0) + 0.010648 Phosphatidylglycerol (14-methyl-hexadecanoyl, anteiso-C17) + 0.010648 Phosphatidylglycerol (15-methyl-hexadecanoyl, iso-C17) + 0.15452 L-phenylalanine + 0.0030965 Protoheme + 0.18435 L-proline + Protein biosynthesis + 0.0030965 Putrescine + 0.0030965 Pyridoxal 5-phosphate + 0.0030965 Ubiquinone-8 + 0.0030965 Riboflavin + RNA transcription + 0.17946 L-serine + 0.0030965 Siroheme + 0.0030965 sulfate + 0.0030965 Spermidine + 0.0030965 5,6,7,8-Tetrahydrofolate + 0.0030965 Thiamine diphosphate + 0.21107 L-threonine + 0.047202 L-tryptophan + 0.12068 L-tyrosine + 0.025011 Undecaprenyl diphosphate + 0.090832 UTP + 0.35223 L-valine + 0.0030965 Zinc → 0.025011 Peptidoglycan polymer (n-1 subunits) + 40 ADP + 0.0030965 apoprotein + Produced biomass + 0.0030965 Cobinamide + 0.0030965 5,6-Dimethylbenzimidazole + 40 H+ + 39.9969 phosphate + 0.48459 Diphosphate in the cytosol. biomass466, no gene assigned.